AGORA2 Escherichia coli B799: Reactions with no subsystem
Organism: Escherichia coli B799
41 reactions and 19 genes.

1. ATP synthase (four protons for one ATP), periplasmatic (ATPS4pp)
   ADP [cytosol] + 4 H+ [periplasm] + phosphate [cytosol] -> ATP [cytosol] + H2O [cytosol] + 3 H+ [cytosol]

2. cytochrome oxidase bd (ubiquinol-8: 2 protons), periplasmatic (CYTBDpp)
   2 H+ [cytosol] + 0.5 O2 [cytosol] + Ubiquinol-8 [cytosol] -> H2O [cytosol] + 2 H+ [periplasm] + Ubiquinone-8 [cytosol]

3. formate dehydrogenase (quinone-8: 2 protons), periplasmatic (FDH2pp)
   Formate [cytosol] + 3 H+ [cytosol] + Ubiquinone-8 [cytosol] -> CO2 [cytosol] + 2 H+ [periplasm] + Ubiquinol-8 [cytosol]

4. FMNH2-dependent monooxygenase (FDMO), EC 1.14.14.5
   Reduced FMN + Isethionic acid + O2 -> FMN + glycolaldehyde + H2O + H+ + Sulfite  (cytosol)
   Genes: WP_000055996.1 or ESTG_RS08760
   MetaNetX MNXR82815

5. FMNH2-dependent monooxygenase (methanesulfonate) (FDMO2), EC 1.14.14.34, 1.14.14.5, 1.14.14.
   Reduced FMN + methanesulfonate + O2 -> formaldehyde + FMN + H2O + H+ + Sulfite  (cytosol)
   Genes: WP_000055996.1 or ESTG_RS08760
   MetaNetX MNXR82816

6. FMNH2-dependent monooxygenase (ethanesulfonate) (FDMO3)
   ethanesulfonate + Reduced FMN + O2 -> Acetaldehyde + FMN + H2O + H+ + Sulfite  (cytosol)
   Genes: ESTG_RS08760 or WP_000055996.1
   MetaNetX MNXR82817

7. FMNH2-dependent monooxygenase (butanesulfonate) (FDMO4), EC 1.14.14.5
   butanesulfonate + Reduced FMN + O2 -> Butanal + FMN + H2O + H+ + Sulfite  (cytosol)
   Genes: ESTG_RS08760 or WP_000055996.1
   MetaNetX MNXR82818

8. FMN-dependent monooxygenase (hexanesulfonate) (FDMO5)
   Reduced FMN + hexanesulfonate + O2 -> FMN + H2O + H+ + hexanal + Sulfite  (cytosol)
   Genes: WP_000055996.1 or ESTG_RS08760
   MetaNetX MNXR94327

9. FMNH2-dependent monooxygenase (sulfoacetate) (FDMO6)
   Reduced FMN + O2 + sulfoacetate -> FMN + glyoxylate + H2O + H+ + Sulfite  (cytosol)
   Genes: WP_000055996.1 or ESTG_RS08760
   MetaNetX MNXR82820

10. Fe2 NAD oxidoreductase (FE2DH)
   2 Fe2+ + H+ + NAD+ <-> 2 Fe3+ + NADH  (cytosol)
   Genes: ESTG_RS09380
   MetaNetX MNXR7459

11. bio1
   0.0030965 10-Formyltetrahydrofolate + 0.0030965 2-Demethylmenaquinone 8 + 0.0030965 5-Methyltetrahydrofolate + 0.0030965 acyl carrier protein + 0.025011 Peptidoglycan polymer (n subunits) + 0.0030965 Adenosylcobalamin + 0.42793 L-alanine + 0.0030965 S-Adenosyl-L-methionine + 0.2467 L-arginine + 0.20083 L-asparagine + 0.20083 L-aspartate + 40.1102 ATP + 0.0030965 calcium(2+) + 0.0030965 Chloride + 0.010648 cardiolipin (tetraoctadecanoyl, n-C18:0) + 0.010648 cardiolipin (14-methyl-hexadecanoyl, anteiso-C17) + 0.010648 cardiolipin (15-methyl-hexadecanoyl, iso-C17) + 0.0030965 CoA + 0.0030965 Co2+ + 0.025011 core oligosaccharide lipid A + 0.084104 CTP + 0.0030965 Cu2+ + 0.076147 L-cysteine + 0.015572 dATP + 0.016469 dCTP + 0.016469 dGTP + DNA replication + 0.02504 dTDP-L-rhamnose + 0.015572 dTTP + 0.0030965 FAD + 0.0030965 Fe2+ + 0.0030965 Fe3+ + 0.21909 L-glutamine + 0.21909 L-glutamate + 0.50987 Glycine + 0.0030965 Reduced glutathione + 0.13541 GTP + 35.5403 H2O + 0.079264 L-histidine + 0.2418 L-isoleucine + 0.0030965 potassium + 0.02504 KDO(2)-lipid IV(A) with laurate + 0.37539 L-leucine + 0.28544 L-lysine + 0.1278 L-methionine + 0.0030965 magnesium + 0.0030965 Mn2+ + 0.0030965 Menaquinone 8 + 0.0030965 NAD+ + 0.0030965 NADP+ + 0.010648 phosphatidylethanolamine (dioctadecanoyl, n-C18:0) + 0.010648 Phosphatidylethanolamine (14-methyl-hexadecanoyl, anteiso-C17) + 0.010648 Phosphatidylethanolamine (15-methyl-hexadecanoyl, iso-C17) + 0.010648 Phosphatidylglycerol (dioctadecanoyl, n-C18:0) + 0.010648 Phosphatidylglycerol (14-methyl-hexadecanoyl, anteiso-C17) + 0.010648 Phosphatidylglycerol (15-methyl-hexadecanoyl, iso-C17) + 0.15452 L-phenylalanine + 0.0030965 Protoheme + 0.18435 L-proline + Protein biosynthesis + 0.0030965 Putrescine + 0.0030965 Pyridoxal 5-phosphate + 0.0030965 Ubiquinone-8 + 0.0030965 Riboflavin + RNA transcription + 0.17946 L-serine + 0.0030965 Siroheme + 0.0030965 sulfate + 0.0030965 Spermidine + 0.0030965 5,6,7,8-Tetrahydrofolate + 0.0030965 Thiamine diphosphate + 0.21107 L-threonine + 0.047202 L-tryptophan + 0.12068 L-tyrosine + 0.025011 Undecaprenyl diphosphate + 0.090832 UTP + 0.35223 L-valine + 0.0030965 Zinc -> 0.025011 Peptidoglycan polymer (n-1 subunits) + 40 ADP + 0.0030965 apoprotein + Produced biomass + 0.0030965 Cobinamide + 0.0030965 5,6-Dimethylbenzimidazole + 40 H+ + 39.9969 phosphate + 0.4846 Diphosphate  (cytosol)

12. flavin reductase (NAD) (FLVRx), EC 1.5.1.36, 1.5.1.41
   H+ + NADH + Riboflavin -> NAD+ + Reduced riboflavin  (cytosol)
   Genes: ESTG_RS01900
   MetaNetX MNXR82867

13. frdo (FRDO), EC 1.18.1.2
   Reduced ferredoxin + NADP+ -> Oxidized ferredoxin + H+ + NADPH  (cytosol)
   Genes: WP_000796320.1 or WP_001287005.1 or ESTG_RS11825

14. hydrogen:ferredoxin oxidoreductase (HYD4), EC 1.12.7.2
   Reduced ferredoxin -> Oxidized ferredoxin + Hydrogen  (cytosol)

15. hydrogenase (ubiquinone-8: 2 protons), periplasmatic (HYD1pp)
   Hydrogen [cytosol] + 2 H+ [cytosol] + Ubiquinone-8 [cytosol] -> 2 H+ [periplasm] + Ubiquinol-8 [cytosol]

16. Hydrogenase (menaquinone8: 2 protons), periplasmatic (HYD2pp)
   Hydrogen [cytosol] + 2 H+ [cytosol] + Menaquinone 8 [cytosol] -> 2 H+ [periplasm] + Menaquinol 8 [cytosol]

17. Cytochrome oxidase, proton pump (Menaquinol), periplasmatic (CYOmqpp)
   4 H+ [cytosol] + Menaquinol 8 [cytosol] + 0.5 O2 [cytosol] -> H2O [cytosol] + 4 H+ [periplasm] + Menaquinone 8 [cytosol]

18. NADH dehydrogenase (menaquinone-8 & 0 protons) (NADH10), EC 1.6.5.3
   H+ + Menaquinone 8 + NADH -> Menaquinol 8 + NAD+  (cytosol)
   Genes: WP_000211045.1 or ESTG_RS07495
   MetaNetX MNXR83428

19. cytochrome oxidase bd (menaquinol-8: 2 protons), periplasmatic (CYTBD2pp)
   2 H+ [cytosol] + Menaquinol 8 [cytosol] + 0.5 O2 [cytosol] -> H2O [cytosol] + 2 H+ [periplasm] + Menaquinone 8 [cytosol]

20. Dimethyl sulfoxide reductase (Menaquinol 8) (DMSOR1), EC 1.8.5.3
   Dimethyl sulfoxide + Menaquinol 8 -> Dimethyl sulfide + H2O + Menaquinone 8  (cytosol)
   Genes: ESTG_RS08955 and ESTG_RS08960 and ESTG_RS08965
   MetaNetX MNXR26703

21. Dimethyl sulfoxide reductase (Menaquinol), periplasmatic (DMSORmqpp)
   Dimethyl sulfoxide [periplasm] + Menaquinol 8 [cytosol] -> Dimethyl sulfide [periplasm] + H2O [periplasm] + Menaquinone 8 [cytosol]

22. Ammonia-forming cytochrome c nitrite reductase, periplasmic (Menaquinol), periplasmatic (NO2rPmqpp)
   2 H+ [periplasm] + 3 Menaquinol 8 [cytosol] + Nitrite [periplasm] -> 2 H2O [periplasm] + 3 Menaquinone 8 [cytosol] + Ammonium [periplasm]

23. Nitrate reductase (Menaquinol-8), periplasmatic (NO3R2pp)
   2 H+ [cytosol] + Menaquinol 8 [cytosol] + Nitrate [cytosol] -> H2O [cytosol] + 2 H+ [periplasm] + Menaquinone 8 [cytosol] + Nitrite [cytosol]

24. nitrite Reductase (NADH) (NTRIR2x), EC 1.7.1.15
   5 H+ + 3 NADH + Nitrite -> 2 H2O + 3 NAD+ + Ammonium  (cytosol)
   Genes: 550682.3.2196_51.peg
   MetaNetX MNXR83471

25. Nitrite reductase (NADP) (NTRIR2y), EC 1.7.1.4
   5 H+ + 3 NADPH + Nitrite -> 2 H2O + 3 NADP+ + Ammonium  (cytosol)
   Genes: 550682.3.2196_51.peg
   MetaNetX MNXR83472

26. Cytochrome c nitrite reductase (NTRIR5), EC 1.7.2.2
   6 Ferricytochrome c + 2 H2O + Ammonium <-> 6 Ferrocytochrome C + 8 H+ + Nitrite  (cytosol)
   Genes: ESTG_RS11085
   MetaNetX MNXR93873

27. Respiratory nitrate reductase, periplasmic (Menaquinol), periplasmatic (NO3rPmqpp)
   Menaquinol 8 [cytosol] + Nitrate [periplasm] -> H2O [periplasm] + Menaquinone 8 [cytosol] + Nitrite [periplasm]

28. Ammonia-forming cytochrome c nitrite reductase, periplasmic (Ubiquinol), periplasmatic (NO2rPuqpp)
   2 H+ [periplasm] + Nitrite [periplasm] + 3 Ubiquinol-8 [cytosol] -> 2 H2O [periplasm] + Ammonium [periplasm] + 3 Ubiquinone-8 [cytosol]

29. Trimethylamine N-oxide reductase (menaquinol 8) (TMAOR1), EC 1.6.6.9
   H+ + Menaquinol 8 + Trimethylamine N-oxide -> H2O + Menaquinone 8 + trimethylamine  (cytosol)
   Genes: ESTG_RS08965 and ESTG_RS08960 and ESTG_RS08955
   MetaNetX MNXR26708

30. Trimethylamine N-oxide reductase menaquinol 8 (extracellular) irreversible, periplasmatic (TMAOR1epp)
   H+ [periplasm] + Menaquinol 8 [cytosol] + Trimethylamine N-oxide [periplasm] -> H2O [periplasm] + Menaquinone 8 [cytosol] + trimethylamine [periplasm]

31. Trimethylamine N-oxide reductase demethylmenaquinol 8 (extracellular), periplasmatic (TMAOR2epp)
   2-Demethylmenaquinol 8 [cytosol] + H+ [periplasm] + Trimethylamine N-oxide [periplasm] <-> 2-Demethylmenaquinone 8 [cytosol] + H2O [periplasm] + trimethylamine [periplasm]

32. Hydrogenase (Demethylmenaquinone-8: 2 protons) (HYD3), EC 1.12.99.6
   2-Demethylmenaquinone 8 + Hydrogen -> 2-Demethylmenaquinol 8  (cytosol)
   Genes: (ESTG_RS08325 or ESTG_RS16450) and (ESTG_RS08320 or ESTG_RS16465)
   MetaNetX MNXR69268

33. Dimethyl sulfoxide reductase (Demethylmenaquinol 8) (DMSOR2), EC 1.8.5.3
   2-Demethylmenaquinol 8 + Dimethyl sulfoxide -> 2-Demethylmenaquinone 8 + Dimethyl sulfide + H2O  (cytosol)
   Genes: ESTG_RS08955 and ESTG_RS08960 and ESTG_RS08965
   MetaNetX MNXR26772

34. NADH dehydrogenase (demethylmenaquinone-8 & 0 protons) (NADH9), EC 1.6.5.3
   2-Demethylmenaquinone 8 + H+ + NADH -> 2-Demethylmenaquinol 8 + NAD+  (cytosol)
   Genes: ESTG_RS07495 or WP_000211045.1
   MetaNetX MNXR26765

35. Dimethyl sulfoxide reductase (2-demethylmenaquinone), periplasmatic (DMSORdmqpp)
   2-Demethylmenaquinol 8 [cytosol] + Dimethyl sulfoxide [periplasm] -> 2-Demethylmenaquinone 8 [cytosol] + Dimethyl sulfide [periplasm] + H2O [periplasm]

36. Trimethylamine N-oxide reductase (demethylmenaquinol 8) (TMAOR2), EC 1.6.6.9
   2-Demethylmenaquinol 8 + H+ + Trimethylamine N-oxide -> 2-Demethylmenaquinone 8 + H2O + trimethylamine  (cytosol)
   Genes: ESTG_RS08965 and ESTG_RS08960 and ESTG_RS08955
   MetaNetX MNXR26771

37. NADH dehydrogenase (ubiquinone-8 ) (NADH5), EC 1.6.5.3
   H+ + NADH + Ubiquinone-8 -> NAD+ + Ubiquinol-8  (cytosol)
   Genes: ESTG_RS07495 or WP_000211045.1
   MetaNetX MNXR83430

38. NADH dehydrogenase (ubiquinone-8 & 3.5 protons), periplasmatic (NADH6pp)
   4.5 H+ [cytosol] + NADH [cytosol] + Ubiquinone-8 [cytosol] -> 3.5 H+ [periplasm] + NAD+ [cytosol] + Ubiquinol-8 [cytosol]

39. Nitrate reductase (Ubiquinol-8), periplasmatic (NO3R1pp)
   2 H+ [cytosol] + Nitrate [cytosol] + Ubiquinol-8 [cytosol] -> H2O [cytosol] + 2 H+ [periplasm] + Nitrite [cytosol] + Ubiquinone-8 [cytosol]

40. Respiratory nitrate reductase, periplasmic (Ubiquinol), periplasmatic (NO3rPuqpp)
   Nitrate [periplasm] + Ubiquinol-8 [cytosol] -> H2O [periplasm] + Nitrite [periplasm] + Ubiquinone-8 [cytosol]

41. sn-glycerol 3-phosphate:quinone oxidoreductase (SNG3PQOR)
   Glycerol 3-phosphate + Chinone <-> Dihydroxyacetone phosphate + Hydroquinone  (cytosol)
   Genes: WP_000448115.1